L-isoleucine biosynthesis V in an organism or community that the file does not name
Subsystem of GCA_009680455.1 (dienerlab/2026_strain_course), a genome-scale metabolic model of an organism or community that the file does not name. It holds 6 reactions and 1 gene.

reaction | equation | compartment | EC | gene rule | PMID
Acetate:CoA ligase (AMP-forming) | ATP + CoA + Acetate -> PPi + H+ + AMP + Acetyl-CoA | cytosol | 6.2.1.1 | - | -
ATP:acetate adenylyltransferase | ATP + Acetate -> PPi + Acetyl adenylate | cytosol | 6.2.1.1 | - | -
acetyl adenylate:CoA acetyltransferase | CoA + Acetyl adenylate -> H+ + AMP + Acetyl-CoA | cytosol | 6.2.1.1 | - | -
L-Leucine:2-oxoglutarate aminotransferase | 2-Oxoglutarate + L-Leucine <-> L-Glutamate + 4MOP | cytosol | 2.6.1.42 | WKRD01000008_1_55 | -
L-Valine:2-oxoglutarate aminotransferase | 2-Oxoglutarate + L-Valine <-> L-Glutamate + 3-Methyl-2-oxobutanoate | cytosol | 2.6.1.42 | WKRD01000008_1_55 | -
L-Isoleucine:2-oxoglutarate aminotransferase | 2-Oxoglutarate + L-Isoleucine <-> L-Glutamate + 3MOP | cytosol | 2.6.1.42 | WKRD01000008_1_55 | -